A KEGG organism pathway
Organism: Corynebacterium ulcerans BR-AD22 (Prokaryotes > Bacteria > Actinomycetota > Corynebacterium)
Genes are placed on KEGG's reference pathway by orthology. The organism may not use every step.

Reaction sequence 1
(1) L-Glutamate => L-Glutamyl 5-phosphate. ATP + L-Glutamate <=> ADP + L-Glutamyl 5-phosphate (R00239, EC 2.7.2.11). Catalysed by glutamate 5-kinase: proB (CULC22_01741).
(2) L-Glutamyl 5-phosphate => L-Glutamate 5-semialdehyde. L-Glutamate 5-semialdehyde + Orthophosphate + NADP+ <=> L-Glutamyl 5-phosphate + NADPH + H+ (R03313, EC 1.2.1.41). Catalysed by glutamate-5-semialdehyde dehydrogenase: proA (CULC22_01737).
(3) L-Glutamate 5-semialdehyde <=> (S)-1-Pyrroline-5-carboxylate. L-Glutamate 5-semialdehyde <=> (S)-1-Pyrroline-5-carboxylate + H2O (R03314). Non-enzymatic.
(4) (S)-1-Pyrroline-5-carboxylate <=> L-Proline. L-Proline + NADP+ <=> (S)-1-Pyrroline-5-carboxylate + NADPH + H+ (R01251, EC 1.5.1.2). Catalysed by pyrroline-5-carboxylate reductase: proC (CULC22_00311).

Further reactions
(S)-1-Pyrroline-5-carboxylate <=> L-Proline. L-Proline + NAD+ <=> (S)-1-Pyrroline-5-carboxylate + NADH + H+ (R01248, EC 1.5.1.2). Catalysed by pyrroline-5-carboxylate reductase: proC.
Putrescine => 4-Aminobutyraldehyde. Putrescine + Oxygen + H2O <=> 4-Aminobutyraldehyde + Ammonia + Hydrogen peroxide (R01151, EC 1.4.3.10). Catalysed by putrescine oxidase: puo (CULC22_02315).
L-1-Pyrroline-3-hydroxy-5-carboxylate => Hydroxyproline. Hydroxyproline + NAD+ <=> L-1-Pyrroline-3-hydroxy-5-carboxylate + NADH + H+ (R03291, EC 1.5.1.2). Catalysed by pyrroline-5-carboxylate reductase: proC.
L-1-Pyrroline-3-hydroxy-5-carboxylate => Hydroxyproline. Hydroxyproline + NADP+ <=> L-1-Pyrroline-3-hydroxy-5-carboxylate + NADPH + H+ (R03293, EC 1.5.1.2). Catalysed by pyrroline-5-carboxylate reductase: proC.
Peptide => L-Proline. Peptide + H2O <=> L-Proline + Peptide (R00135, EC 3.4.11.5). Catalysed by proline iminopeptidase: pipA (CULC22_00752).

The pathway described above: Arginine and proline metabolism - Corynebacterium ulcerans BR-AD22
KEGG pathway cul00330
Class: Metabolism > Amino acid metabolism

Modules complete in this genome
Proline biosynthesis, glutamate => proline (M00015)
